One subsystem of iCN718 strain model 470.2673, a genome-scale metabolic model of Acinetobacter baumannii strain 470.2673: 5 reactions and 4 genes.

- 2 Oxoadipate + Lipoamide C8H15NOS2 => S-Glutaryldihydrolipoamide + CO2 in the cytosol. OGDE1, encoded by ABAYE0780.
- S-Glutaryldihydrolipoamide + Coenzyme A <=> Dihydrolipoamide C8H17NOS2 + Glutaryl-CoA mitochondria in the cytosol. Glutaryl CoAdihydrolipoamide S succinyltransferase (EC 2.3.1.61), encoded by ABAYE0781.
- Glutaryl-CoA mitochondria <=> Crotonoyl-CoA + CO2 in the cytosol. GCDH, encoded by ABAYE3097.
- L-Lysine + Nicotinamide adenine dinucleotide phosphate - reduced + O2 <=> Nicotinamide adenine dinucleotide phosphate + Nhlys in the cytosol. ABSD, encoded by ABAYE1094.
- H2O + (S)-Methylmalonate semialdehyde + Nicotinamide adenine dinucleotide <=> 2 H+ + Methylmalonate + Nicotinamide adenine dinucleotide - reduced in the cytosol. ALDH_1, no gene assigned.

Subsystem: Lysine degradation